Cardiolipin Biosynthesis CL(16:1(9Z)/16:1(9Z)/20:0/20:4(5Z,8Z,11Z,14Z)) (SMP0098738, PW099761)

Organism: Drosophila melanogaster
Category: Metabolite Pathway / Metabolic

Description:
Cardiolipin (CL) is an important component of the inner mitochondrial membrane where it constitutes about 20% of the total lipid composition. It is essential for the optimal function of numerous enzymes that are involved in mitochondrial energy metabolism (Wikipedia). Cardiolipin biosynthesis occurs mainly in the mitochondria, but there also exists an alternative synthesis route for CDP-diacylglycerol that takes place in the endoplasmic reticulum. This second route may supplement this pathway. All membrane-localized enzymes are coloured dark green in the image. First, dihydroxyacetone phosphate (or glycerone phosphate) from glycolysis is used by the cytosolic enzyme glycerol-3-phosphate dehydrogenase [NAD(+)] to synthesize sn-glycerol 3-phosphate. Second, the mitochondrial outer membrane enzyme glycerol-3-phosphate acyltransferase esterifies an acyl-group to the sn-1 position of sn-glycerol 3-phosphate to form 1-acyl-sn-glycerol 3-phosphate (lysophosphatidic acid or LPA). Third, the enzyme 1-acyl-sn-glycerol-3-phosphate acyltransferase converts LPA into phosphatidic acid (PA or 1,2-diacyl-sn-glycerol 3-phosphate) by esterifying an acyl-group to the sn-2 position of the glycerol backbone. PA is then transferred to the inner mitochondrial membrane to continue cardiolipin synthesis. Fourth, magnesium-dependent phosphatidate cytidylyltransferase catalyzes the conversion of PA into CDP-diacylglycerol. Fifth, CDP-diacylglycerol--glycerol-3-phosphate 3-phosphatidyltransferase synthesizes phosphatidylglycerophosphate (PGP). Sixth, phosphatidylglycerophosphatase and protein-tyrosine phosphatase dephosphorylates PGP to form phosphatidylglycerol (PG). Last, cardiolipin synthase catalyzes the synthesis of cardiolipin by transferring a phosphatidyl group from a second CDP-diacylglycerol to PG. It requires a divalent metal cation cofactor.

Reactions and transport:
1. NADH + Dihydroxyacetone phosphate + Hydrogen Ion => NAD + Glycerol 3-phosphate; enzyme: Glycerol-3-phosphate dehydrogenase [NAD(+)], cytoplasmic (Gpdh)
2. Palmitoleyl-CoA + Glycerol 3-phosphate => Coenzyme A + LPA(16:1(9Z)/0:0); enzyme: BcDNA.GH07066 (mino)
3. LPA(16:1(9Z)/0:0) + Palmitoleyl-CoA => Coenzyme A + PA(16:1(9Z)/16:1(9Z)); enzyme: 1-acyl-sn-glycerol-3-phosphate acyltransferase (Agpat1)
4. Transport: PA(16:1(9Z)/16:1(9Z)) [Mitochondrial Outer Membrane] => PA(16:1(9Z)/16:1(9Z)) [Mitochondrial Inner Membrane]
5. Cytidine triphosphate + PA(16:1(9Z)/16:1(9Z)) => CDP-DG(16:1(9Z)/16:1(9Z)) + Pyrophosphate; enzyme: Phosphatidate cytidylyltransferase (CdsA-RA); EC 2.7.7.41
6. CDP-DG(16:1(9Z)/16:1(9Z)) + Glycerol 3-phosphate => Cytidine monophosphate + PGP(16:1(9Z)/16:1(9Z)); enzyme: CDP-diacylglycerol--glycerol-3-phosphate 3-phosphatidyltransferase (PL D); EC 2.7.8.5
7. PGP(16:1(9Z)/16:1(9Z)) + Water => PG(16:1(9Z)/16:1(9Z)) + Phosphate; enzyme: Phosphatidylglycerophosphatase and protein-tyrosine phosphatase 1 (PTPMT1)
8. PG(16:1(9Z)/16:1(9Z)) + CDP-DG(20:0/20:4(5Z,8Z,11Z,14Z)) => Cytidine monophosphate + CL(16:1(9Z)/16:1(9Z)/20:0/20:4(5Z,8Z,11Z,14Z)); enzyme: Probable cardiolipin synthase (CMP-forming) (CLS)

Linked pathways:
Glycolysis via Dihydroxyacetone phosphate

Proteins:
Phosphatidate cytidylyltransferase (CdsA-RA, B6IDT4); BcDNA.GH07066 (mino, Q9Y137); 1-acyl-sn-glycerol-3-phosphate acyltransferase (Agpat1, Q9VYJ4); Glycerol-3-phosphate dehydrogenase [NAD(+)], cytoplasmic (Gpdh, Q9VML0); CDP-diacylglycerol--glycerol-3-phosphate 3-phosphatidyltransferase (PL D, Q9VE36); Phosphatidylglycerophosphatase and protein-tyrosine phosphatase 1 (PTPMT1, Q9VCI6); Probable cardiolipin synthase (CMP-forming) (CLS, Q9VBN4)

Metabolites:
CDP-DG(16:1(9Z)/16:1(9Z)); CDP-DG(20:0/20:4(5Z,8Z,11Z,14Z)); CL(16:1(9Z)/16:1(9Z)/20:0/20:4(5Z,8Z,11Z,14Z)); Coenzyme A; Cytidine monophosphate; Cytidine triphosphate; Dihydroxyacetone phosphate; Glycerol 3-phosphate; Hydrogen Ion; LPA(16:1(9Z)/0:0); NAD; NADH; PA(16:1(9Z)/16:1(9Z)); PG(16:1(9Z)/16:1(9Z)); PGP(16:1(9Z)/16:1(9Z)); Palmitoleyl-CoA; Phosphate; Pyrophosphate; Water

References:
PMID 21676256, PMID 22409430, PMID 21985965, PMID 10731132, PMID 12537568, PMID 12537572